Pathway: Biosynthesis of cofactors - Mycolicibacterium fortuitum (part 2 of 2)
KEGG pathway mft01240
Organism: Mycolicibacterium fortuitum (Prokaryotes > Bacteria > Actinomycetota > Mycolicibacterium)
The steps and any description are KEGG's general ones. This genome's genes are matched to them by orthology.

Riboflavin biosynthesis, plants and bacteria, GTP => riboflavin/FMN/FAD (module M00125, partly present)
5) New starting compound: D-Ribulose 5-phosphate => L-3,4-Dihydroxybutan-2-one 4-phosphate. D-Ribulose 5-phosphate <=> L-3,4-Dihydroxybutan-2-one 4-phosphate + Formate (R07281, EC 4.1.99.12). Catalysed by 3,4-dihydroxy 2-butanone 4-phosphate synthase / GTP cyclohydrolase II: XA26_28960.
6) 5-Amino-6-(1-D-ribitylamino)uracil + L-3,4-Dihydroxybutan-2-one 4-phosphate => 6,7-Dimethyl-8-(D-ribityl)lumazine. 5-Amino-6-(1-D-ribitylamino)uracil + L-3,4-Dihydroxybutan-2-one 4-phosphate <=> 6,7-Dimethyl-8-(D-ribityl)lumazine + 2 H2O + Orthophosphate (R04457, EC 2.5.1.78). Catalysed by 6,7-dimethyl-8-ribityllumazine synthase: XA26_28970, XA26_59750.
7) 6,7-Dimethyl-8-(D-ribityl)lumazine => Riboflavin. 2 6,7-Dimethyl-8-(D-ribityl)lumazine <=> Riboflavin + 5-Amino-6-(1-D-ribitylamino)uracil (R00066, EC 2.5.1.9). Catalysed by riboflavin synthase: XA26_28950.
8) Riboflavin => FMN. ATP + Riboflavin <=> ADP + FMN (R00549, EC 2.7.1.26). Catalysed by riboflavin kinase / FMN adenylyltransferase: XA26_25630.
9) FMN => FAD. ATP + FMN <=> Diphosphate + FAD (R00161, EC 2.7.7.2). Catalysed by riboflavin kinase / FMN adenylyltransferase: XA26_25630.

Menaquinone biosynthesis, chorismate (+ polyprenyl-PP) => menaquinol (module M00116, partly present)
1) Chorismate <=> Isochorismate. Reaction R01717. No gene is listed for this step.
2) Isochorismate => 2-Succinyl-5-enolpyruvyl-6-hydroxy-3-cyclohexene-1-carboxylate. Isochorismate + 2-Oxoglutarate <=> 2-Succinyl-5-enolpyruvyl-6-hydroxy-3-cyclohexene-1-carboxylate + CO2 (R08165, EC 2.2.1.9). Catalysed by 2-succinyl-5-enolpyruvyl-6-hydroxy-3-cyclohexene-1-carboxylate synthase: XA26_51340.
3) 2-Succinyl-5-enolpyruvyl-6-hydroxy-3-cyclohexene-1-carboxylate => (1R,6R)-6-Hydroxy-2-succinylcyclohexa-2,4-diene-1-carboxylate. Reaction R08166. No gene is listed for this step.
4) (1R,6R)-6-Hydroxy-2-succinylcyclohexa-2,4-diene-1-carboxylate => 2-Succinylbenzoate. 2-Succinylbenzoate + H2O <=> (1R,6R)-6-Hydroxy-2-succinylcyclohexa-2,4-diene-1-carboxylate (R04031, EC 4.2.1.113). Catalysed by o-succinylbenzoate synthase: XA26_32660, XA26_51380.
5) 2-Succinylbenzoate => 2-Succinylbenzoyl-CoA. ATP + 2-Succinylbenzoate + CoA <=> AMP + Diphosphate + 2-Succinylbenzoyl-CoA (R04030, EC 6.2.1.26). Catalysed by o-succinylbenzoate---CoA ligase: XA26_51600.
6) 2-Succinylbenzoyl-CoA => 1,4-Dihydroxy-2-naphthoyl-CoA. 2-Succinylbenzoyl-CoA <=> 1,4-Dihydroxy-2-naphthoyl-CoA + H2O (R07263, EC 4.1.3.36). Catalysed by naphthoate synthase: XA26_51490.
7) 1,4-Dihydroxy-2-naphthoyl-CoA => 1,4-Dihydroxy-2-naphthoate. 1,4-Dihydroxy-2-naphthoyl-CoA + H2O <=> 1,4-Dihydroxy-2-naphthoate + CoA (R07262, EC 3.1.2.28). Catalysed by 1,4-dihydroxy-2-naphthoyl-CoA hydrolase: XA26_33800.
8) 1,4-Dihydroxy-2-naphthoate + all-trans-Polyprenyl diphosphate => Demethylmenaquinol. all-trans-Polyprenyl diphosphate + 1,4-Dihydroxy-2-naphthoate <=> Demethylmenaquinol + Diphosphate + CO2 (R10757, EC 2.5.1.74). Catalysed by 1,4-dihydroxy-2-naphthoate polyprenyltransferase: XA26_51710.
9) Demethylmenaquinol => Menaquinol. Demethylmenaquinol + S-Adenosyl-L-methionine <=> Menaquinol + S-Adenosyl-L-homocysteine (R09736, EC 2.1.1.163). Catalysed by demethylmenaquinone methyltransferase / 2-methoxy-6-polyprenyl-1,4-benzoquinol methylase: XA26_51270.

De novo pyrimidine biosynthesis, glutamine (+ PRPP) => UMP (module M00051, partly present)
1) L-Glutamine => Carbamoyl phosphate. 2 ATP + L-Glutamine + HCO3- + H2O <=> 2 ADP + Orthophosphate + L-Glutamate + Carbamoyl phosphate (R00575, EC 6.3.5.5). Catalysed by carbamoyl-phosphate synthase large subunit: XA26_28700; carbamoyl-phosphate synthase small subunit: XA26_28690.
2) Carbamoyl phosphate => N-Carbamoyl-L-aspartate. Carbamoyl phosphate + L-Aspartate <=> Orthophosphate + N-Carbamoyl-L-aspartate (R01397, EC 2.1.3.2). Catalysed by aspartate carbamoyltransferase catalytic subunit: XA26_28660.
3) N-Carbamoyl-L-aspartate => (S)-Dihydroorotate. (S)-Dihydroorotate + H2O <=> N-Carbamoyl-L-aspartate (R01993, EC 3.5.2.3). Catalysed by dihydroorotase: XA26_28670.
4) (S)-Dihydroorotate => Orotate. (S)-Dihydroorotate + Quinone <=> Orotate + Hydroquinone (R01868, EC 1.3.5.2). Catalysed by dihydroorotate dehydrogenase: XA26_36470.
5) Orotate + 5-Phospho-alpha-D-ribose 1-diphosphate => Orotidine 5'-phosphate. Orotidine 5'-phosphate + Diphosphate <=> Orotate + 5-Phospho-alpha-D-ribose 1-diphosphate (R01870, EC 2.4.2.10). Catalysed by orotate phosphoribosyltransferase: XA26_58960.
6) Orotidine 5'-phosphate => UMP. Orotidine 5'-phosphate <=> UMP + CO2 (R00965, EC 4.1.1.23). Catalysed by orotidine-5'-phosphate decarboxylase: XA26_28710.

Thiamine biosynthesis, prokaryotes, AIR (+ DXP/glycine) => TMP/TPP (module M00895, partly present)
1) Sulfur-carrier protein => Adenylyl-[sulfur-carrier protein]. Reaction R07459. No gene is listed for this step.
2) Adenylyl-[sulfur-carrier protein] => Thiocarboxy-[sulfur-carrier protein]. Reaction R07461. No gene is listed for this step.
3) New starting compound: Glycine => Iminoglycine. Glycine + Oxygen <=> Iminoglycine + Hydrogen peroxide (R07463, EC 1.4.3.19). Catalysed by glycine oxidase: XA26_07510.
4) 1-Deoxy-D-xylulose 5-phosphate + Iminoglycine + Thiocarboxy-[sulfur-carrier protein] => 2-[(2R,5Z)-2-Carboxy-4-methylthiazol-5(2H)-ylidene]ethyl phosphate. 1-Deoxy-D-xylulose 5-phosphate + Iminoglycine + Thiocarboxy-[sulfur-carrier protein] <=> 2-[(2R,5Z)-2-Carboxy-4-methylthiazol-5(2H)-ylidene]ethyl phosphate + Sulfur-carrier protein + 2 H2O (R10247, EC 2.8.1.10). Catalysed by thiazole synthase: thiG (XA26_07530).
5) 2-[(2R,5Z)-2-Carboxy-4-methylthiazol-5(2H)-ylidene]ethyl phosphate => 2-(2-Carboxy-4-methylthiazol-5-yl)ethyl phosphate. Reaction R09977. No gene is listed for this step.
6) New starting compound: Aminoimidazole ribotide => 4-Amino-2-methyl-5-(phosphooxymethyl)pyrimidine. Aminoimidazole ribotide + S-Adenosyl-L-methionine <=> 4-Amino-2-methyl-5-(phosphooxymethyl)pyrimidine + 5'-Deoxyadenosine + L-Methionine + Formate + CO (R03472, EC 4.1.99.17). Catalysed by phosphomethylpyrimidine synthase: thiC (XA26_08470).
7) 4-Amino-2-methyl-5-(phosphooxymethyl)pyrimidine => 4-Amino-5-hydroxymethyl-2-methylpyrimidine diphosphate. ATP + 4-Amino-2-methyl-5-(phosphooxymethyl)pyrimidine <=> ADP + 4-Amino-5-hydroxymethyl-2-methylpyrimidine diphosphate (R04509, EC 2.7.4.7). Catalysed by hydroxymethylpyrimidine/phosphomethylpyrimidine kinase: XA26_08460.
8) 4-Amino-5-hydroxymethyl-2-methylpyrimidine diphosphate + 2-(2-Carboxy-4-methylthiazol-5-yl)ethyl phosphate => Thiamin monophosphate. 4-Amino-5-hydroxymethyl-2-methylpyrimidine diphosphate + 2-(2-Carboxy-4-methylthiazol-5-yl)ethyl phosphate <=> Thiamin monophosphate + Diphosphate + CO2 (R10712, EC 2.5.1.3). Catalysed by thiamine-phosphate pyrophosphorylase: XA26_07500.
9) Thiamin monophosphate => Thiamin diphosphate. ATP + Thiamin monophosphate <=> ADP + Thiamin diphosphate (R00617, EC 2.7.4.16). Catalysed by thiamine-monophosphate kinase: XA26_23770.

Molybdenum cofactor biosynthesis, GTP => molybdenum cofactor (module M00880, partly present)
1) GTP => (8S)-3',8-Cyclo-7,8-dihydroguanosine 5'-triphosphate. GTP + S-Adenosyl-L-methionine + Reduced acceptor <=> (8S)-3',8-Cyclo-7,8-dihydroguanosine 5'-triphosphate + 5'-Deoxyadenosine + L-Methionine + Acceptor (R09394, EC 4.1.99.22). Catalysed by GTP 3',8-cyclase: XA26_11530.
2) (8S)-3',8-Cyclo-7,8-dihydroguanosine 5'-triphosphate => Precursor Z. (8S)-3',8-Cyclo-7,8-dihydroguanosine 5'-triphosphate + H2O <=> Precursor Z + Diphosphate (R11372, EC 4.6.1.17). Catalysed by cyclic pyranopterin monophosphate synthase: moaC (XA26_11480).
3) Precursor Z => Molybdopterin. Precursor Z + 2 Thiocarboxy-[sulfur-carrier protein] <=> Molybdopterin + 2 Sulfur-carrier protein (R09395, EC 2.8.1.12). Catalysed by molybdopterin synthase catalytic subunit: moaE (XA26_11500).
4) Molybdopterin => Adenylated molybdopterin. Reaction R09726. No gene is listed for this step.
5) Adenylated molybdopterin => Molybdoenzyme molybdenum cofactor. Adenylated molybdopterin + Molybdate <=> Molybdoenzyme molybdenum cofactor + AMP + H2O (R09735, EC 2.10.1.1). Catalysed by molybdopterin molybdotransferase: XA26_49020, XA26_52940.

C1-unit interconversion, prokaryotes (module M00140, partly present)
1) Tetrahydrofolate => 5,10-Methylenetetrahydrofolate. 5,10-Methylenetetrahydrofolate + Glycine + H2O <=> Tetrahydrofolate + L-Serine (R00945, EC 2.1.2.1). Catalysed by glycine hydroxymethyltransferase: XA26_46840.
2) 5,10-Methylenetetrahydrofolate <=> 5,10-Methenyltetrahydrofolate. 5,10-Methylenetetrahydrofolate + NADP+ <=> 5,10-Methenyltetrahydrofolate + NADPH (R01220, EC 1.5.1.5). Catalysed by methylenetetrahydrofolate dehydrogenase (NADP+) / methenyltetrahydrofolate cyclohydrolase: XA26_17150.
3) 5,10-Methenyltetrahydrofolate <=> 10-Formyltetrahydrofolate. 5,10-Methenyltetrahydrofolate + H2O <=> 10-Formyltetrahydrofolate + H+ (R01655, EC 3.5.4.9). Catalysed by methylenetetrahydrofolate dehydrogenase (NADP+) / methenyltetrahydrofolate cyclohydrolase: XA26_17150.
4) 10-Formyltetrahydrofolate => Tetrahydrofolate. Reaction R00943. No gene is listed for this step.

Further reactions
- Cobalt-sirohydrochlorin => Cobalt-factor III. Cobalt-sirohydrochlorin + S-Adenosyl-L-methionine <=> Cobalt-factor III + S-Adenosyl-L-homocysteine (R05808, EC 2.1.1.151). Catalysed by precorrin-2 C20-methyltransferase / precorrin-3B C17-methyltransferase: XA26_35760.
- Cobalt-precorrin 4 => Cobalt-precorrin 5A. Cobalt-precorrin 4 + S-Adenosyl-L-methionine <=> Cobalt-precorrin 5A + S-Adenosyl-L-homocysteine (R05810, EC 2.1.1.271). Catalysed by precorrin-4/cobalt-precorrin-4 C11-methyltransferase: XA26_35820.
- Cobalt-precorrin 6 => Cobalt-dihydro-precorrin 6. Cobalt-precorrin 6 + NADH + H+ <=> Cobalt-dihydro-precorrin 6 + NAD+ (R05812, EC 1.3.1.106). Catalysed by precorrin-6A/cobalt-precorrin-6A reductase: XA26_35810.
- Cobalt-dihydro-precorrin 6 => Cobalt-precorrin 7. Cobalt-dihydro-precorrin 6 + S-Adenosyl-L-methionine <=> Cobalt-precorrin 7 + S-Adenosyl-L-homocysteine + CO2 (R07774, EC 2.1.1.196). Catalysed by precorrin-6B C5,15-methyltransferase / cobalt-precorrin-6B C5,C15-methyltransferase: XA26_35830.
- Cobalt-precorrin 7 => Cobalt-precorrin 8. Cobalt-precorrin 7 + S-Adenosyl-L-methionine <=> Cobalt-precorrin 8 + S-Adenosyl-L-homocysteine (R07775, EC 2.1.1.289). Catalysed by precorrin-6B C5,15-methyltransferase / cobalt-precorrin-6B C5,C15-methyltransferase: XA26_35830.
- Cobalt-precorrin 8 <=> Cobyrinate (R05814, EC 5.4.99.60). Catalysed by precorrin-8X/cobalt-precorrin-8 methylmutase: XA26_35750.
- Cobyrinate => Cob(II)yrinate a,c diamide. Cobyrinate + 2 L-Glutamine + 2 ATP + 2 H2O <=> Cob(II)yrinate a,c diamide + 2 L-Glutamate + 2 ADP + 2 Orthophosphate (R05815, EC 6.3.5.11). Catalysed by cobyrinic acid a,c-diamide synthase: XA26_25270.
- 3-Ketoglutaryl-[acp] methyl ester => 3-Hydroxyglutaryl-[acp] methyl ester. 3-Ketoglutaryl-[acp] methyl ester + NADPH + H+ <=> 3-Hydroxyglutaryl-[acp] methyl ester + NADP+ (R10116, EC 1.1.1.100). Catalysed by 3-oxoacyl-[acyl-carrier protein] reductase: XA26_02450, XA26_03200, XA26_07910, XA26_08030, XA26_20290, XA26_21870, XA26_22120, XA26_38340, XA26_42270, XA26_42410, XA26_46690, XA26_53320, XA26_60220.
- 3-Ketopimeloyl-[acp] methyl ester => 3-Hydroxypimeloyl-[acp] methyl ester. 3-Ketopimeloyl-[acp] methyl ester + NADPH + H+ <=> 3-Hydroxypimeloyl-[acp] methyl ester + NADP+ (R10120, EC 1.1.1.100). Catalysed by 3-oxoacyl-[acyl-carrier protein] reductase: XA26_02450, XA26_03200, XA26_07910, XA26_08030, XA26_20290, XA26_21870, XA26_22120, XA26_38340, XA26_42270, XA26_42410, XA26_46690, XA26_53320, XA26_60220.
- 4-Hydroxy-3-polyprenylbenzoate => 2-Polyprenylphenol. 2-Polyprenylphenol + CO2 <=> 4-Hydroxy-3-polyprenylbenzoate (R04985, EC 4.1.1.98). Catalysed by flavin prenyltransferase: XA26_16670.
- 2-Methoxy-6-all-trans-polyprenyl-1,4-benzoquinol => 5-Methoxy-2-methyl-3-(all-trans-polyprenyl)benzene-1,4-diol. S-Adenosyl-L-methionine + 2-Methoxy-6-all-trans-polyprenyl-1,4-benzoquinol <=> S-Adenosyl-L-homocysteine + 5-Methoxy-2-methyl-3-(all-trans-polyprenyl)benzene-1,4-diol (R09737, EC 2.1.1.201). Catalysed by demethylmenaquinone methyltransferase / 2-methoxy-6-polyprenyl-1,4-benzoquinol methylase: XA26_51270.
- D-Fructose 6-phosphate => D-Mannose 6-phosphate. D-Mannose 6-phosphate <=> D-Fructose 6-phosphate (R00772, EC 5.3.1.8). Catalysed by mannose-6-phosphate isomerase: XA26_18730.
- D-Mannose 1-phosphate => GDP-mannose. GTP + D-Mannose 1-phosphate <=> Diphosphate + GDP-mannose (R00885, EC 2.7.7.13). Catalysed by mannose-1-phosphate guanylyltransferase: XA26_18630.
- D-Glucose 1-phosphate => UDP-glucose. UTP + D-Glucose 1-phosphate <=> Diphosphate + UDP-glucose (R00289, EC 2.7.7.9). Catalysed by UTP--glucose-1-phosphate uridylyltransferase: XA26_49030, XA26_56140.
- UDP-glucose => UDP-glucuronate. UDP-glucose + H2O + 2 NAD+ <=> UDP-glucuronate + 2 NADH + 2 H+ (R00286, EC 1.1.1.22). Catalysed by UDPglucose 6-dehydrogenase: XA26_06240.
- 2-Oxo-3-hydroxy-4-phosphobutanoate <=> O-Phospho-4-hydroxy-L-threonine. O-Phospho-4-hydroxy-L-threonine + 2-Oxoglutarate <=> 2-Oxo-3-hydroxy-4-phosphobutanoate + L-Glutamate (R05085, EC 2.6.1.52). Catalysed by phosphoserine aminotransferase: XA26_11700.
- Pyridoxine phosphate => Pyridoxal phosphate. Pyridoxine phosphate + Oxygen <=> Hydrogen peroxide + Pyridoxal phosphate (R00278, EC 1.4.3.5). Catalysed by pyridoxamine 5'-phosphate oxidase: XA26_11820.
- Thiamin monophosphate => Thiamine. Thiamin monophosphate + H2O <=> Thiamine + Orthophosphate (R02135, EC 3.1.3.1). Catalysed by alkaline phosphatase: XA26_38550.
- (2S)-2-Phospholactate => (2S)-Lactyl-2-diphospho-5'-guanosine. (2S)-2-Phospholactate + GTP <=> (2S)-Lactyl-2-diphospho-5'-guanosine + Diphosphate (R09397, EC 2.7.7.68). Catalysed by 2-phospho-L-lactate/phosphoenolpyruvate guanylyltransferase: XA26_23710.
- (2S)-Lactyl-2-diphospho-5'-guanosine + 7,8-Didemethyl-8-hydroxy-5-deazariboflavin => Coenzyme F420-0. 7,8-Didemethyl-8-hydroxy-5-deazariboflavin + (2S)-Lactyl-2-diphospho-5'-guanosine <=> Coenzyme F420-0 + GMP (R09398, EC 2.7.8.28). Catalysed by LPPG:FO 2-phospho-L-lactate transferase: XA26_18670.
- 3-Aminopropanal => beta-Alanine. 3-Aminopropanal + NAD+ + H2O <=> beta-Alanine + NADH + H+ (R00904, EC 1.2.1.3). Catalysed by aldehyde dehydrogenase (NAD+): XA26_02710, XA26_02880, XA26_07870, XA26_09880, XA26_20030, XA26_22250, XA26_24640, XA26_28610, XA26_41770, XA26_41870.
- 8-Amino-7-(carboxyamino)nonanoate => Dethiobiotin. 8-Amino-7-(carboxyamino)nonanoate + ATP <=> Dethiobiotin + ADP + Orthophosphate (R12934, EC 6.3.3.3). Catalysed by dethiobiotin synthetase: XA26_30140.
- L-Glutamate => gamma-L-Glutamyl-L-cysteine. ATP + L-Glutamate + L-Cysteine <=> ADP + Orthophosphate + gamma-L-Glutamyl-L-cysteine (R00894, EC 6.3.2.2). Catalysed by glutamate---cysteine ligase: XA26_56050.
- D-Ribose 5-phosphate + D-Glyceraldehyde 3-phosphate + L-Glutamine => Pyridoxal phosphate. D-Ribose 5-phosphate + D-Glyceraldehyde 3-phosphate + L-Glutamine <=> Pyridoxal phosphate + L-Glutamate + 3 H2O + Orthophosphate (R10089, EC 4.3.3.6). Catalysed by pyridoxal 5'-phosphate synthase pdxS subunit: XA26_27630; pyridoxal 5'-phosphate synthase pdxT subunit: XA26_27650.
- Chorismate => 4-Amino-4-deoxychorismate. Chorismate + L-Glutamine <=> 4-Amino-4-deoxychorismate + L-Glutamate (R01716, EC 2.6.1.85). Catalysed by para-aminobenzoate synthetase component II: XA26_00200; para-aminobenzoate synthetase component I: XA26_48650.
- 4-Amino-4-deoxychorismate => 4-Aminobenzoate. 4-Amino-4-deoxychorismate <=> 4-Aminobenzoate + Pyruvate (R05553, EC 4.1.3.38). Catalysed by 4-amino-4-deoxychorismate lyase: XA26_10430.
- Phylloquinone => Phylloquinol. Phylloquinone + NADH + H+ <=> Phylloquinol + NAD+ (R03816, EC 1.6.5.2). Catalysed by NAD(P)H dehydrogenase (quinone): XA26_23530, XA26_36240.
- Heme => Heme O. Heme + H2O + trans,trans-Farnesyl diphosphate <=> Heme O + Diphosphate (R07411, EC 2.5.1.141). Catalysed by heme o synthase: ctaB (XA26_29260).
- Heme O => Heme A. Heme O + H2O + 2 Acceptor <=> Heme A + 2 Reduced acceptor (R07412, EC 1.17.99.9). Catalysed by heme a synthase: XA26_29310.
- GTP => 7,8-Dihydroneopterin 3'-triphosphate. GTP + H2O <=> 7,8-Dihydroneopterin 3'-triphosphate + Formate (R00424, EC 3.5.4.16). Catalysed by GTP cyclohydrolase IA: XA26_54500.
- 4-Methyl-5-(2-phosphooxyethyl)thiazole + 4-Amino-5-hydroxymethyl-2-methylpyrimidine diphosphate => Thiamin monophosphate. 4-Amino-5-hydroxymethyl-2-methylpyrimidine diphosphate + 4-Methyl-5-(2-phosphooxyethyl)thiazole <=> Diphosphate + Thiamin monophosphate (R03223, EC 2.5.1.3). Catalysed by thiamine-phosphate pyrophosphorylase: XA26_07500.
- Menaquinone => Menaquinol. Menaquinone + H+ + NADH <=> Menaquinol + NAD+ (R02964, EC 1.6.5.2). Catalysed by NAD(P)H dehydrogenase (quinone): XA26_23530, XA26_36240.
- NAD+ => NADP+. ATP + NAD+ <=> ADP + NADP+ (R00104, EC 2.7.1.23). Catalysed by NAD+ kinase: XA26_34850.
- Dihydrofolate <=> Folate. Dihydrofolate + NAD+ <=> Folate + NADH + H+ (R02235, EC 1.5.1.3). Catalysed by dihydrofolate reductase: XA26_25840.
- Folate => Tetrahydrofolate. Tetrahydrofolate + 2 NAD+ <=> Folate + 2 NADH + 2 H+ (R00937, EC 1.5.1.3). Catalysed by dihydrofolate reductase: XA26_25840.
- Tetrahydrofolate <=> THF-L-glutamate. ATP + Tetrahydrofolate + L-Glutamate <=> ADP + Orthophosphate + THF-L-glutamate (R00942, EC 6.3.2.17). Catalysed by dihydrofolate synthase / folylpolyglutamate synthase: XA26_40030.
- Folate => Tetrahydrofolate. Tetrahydrofolate + 2 NADP+ <=> Folate + 2 NADPH + 2 H+ (R00940, EC 1.5.1.3). Catalysed by dihydrofolate reductase: XA26_25840.
- Dihydrofolate <=> Folate. Dihydrofolate + NADP+ <=> Folate + NADPH + H+ (R02236, EC 1.5.1.3). Catalysed by dihydrofolate reductase: XA26_25840.
- Thiamine => 5-(2-Hydroxyethyl)-4-methylthiazole + 4-Amino-5-hydroxymethyl-2-methylpyrimidine. Thiamine + H2O <=> 4-Amino-5-hydroxymethyl-2-methylpyrimidine + 5-(2-Hydroxyethyl)-4-methylthiazole + H+ (R02133, EC 3.5.99.2). Catalysed by thiaminase (transcriptional activator TenA): XA26_32620.
- 4-Amino-5-hydroxymethyl-2-methylpyrimidine => 4-Amino-2-methyl-5-(phosphooxymethyl)pyrimidine. ATP + 4-Amino-5-hydroxymethyl-2-methylpyrimidine <=> ADP + 4-Amino-2-methyl-5-(phosphooxymethyl)pyrimidine (R03471, EC 2.7.1.49). Catalysed by hydroxymethylpyrimidine/phosphomethylpyrimidine kinase: XA26_08460.
- Enzyme N6-(dihydrolipoyl)lysine <=> Enzyme N6-(lipoyl)lysine. Enzyme N6-(dihydrolipoyl)lysine + NAD+ <=> Enzyme N6-(lipoyl)lysine + NADH + H+ (R07618, EC 1.8.1.4). Catalysed by dihydrolipoyl dehydrogenase: XA26_52460.
- Pyridoxal <=> Pyridoxal phosphate. ATP + Pyridoxal <=> ADP + Pyridoxal phosphate (R00174, EC 2.7.1.35). Catalysed by pyridoxine kinase: XA26_04740.
- L-Methionine => S-Adenosyl-L-methionine. Orthophosphate + Diphosphate + S-Adenosyl-L-methionine <=> ATP + L-Methionine + H2O (R00177, EC 2.5.1.6). Catalysed by S-adenosylmethionine synthetase: XA26_28780.
- Nicotinamide => Nicotinate. Nicotinamide + H2O <=> Nicotinate + Ammonia (R01268, EC 3.5.1.19). Catalysed by nicotinamidase/pyrazinamidase: XA26_58840.
- Nicotinate => Nicotinate D-ribonucleotide. Nicotinate D-ribonucleotide + Diphosphate + ADP + Orthophosphate <=> Nicotinate + 5-Phospho-alpha-D-ribose 1-diphosphate + ATP + H2O + H+ (R01724, EC 6.3.4.21). Catalysed by nicotinate phosphoribosyltransferase: XA26_43200.
- Cob(I)alamin => Cobamide coenzyme. ATP + Cob(I)alamin <=> Triphosphate + Cobamide coenzyme (R01492, EC 2.5.1.17). Catalysed by cob(I)alamin adenosyltransferase: pduO; cob(I)alamin adenosyltransferase: XA26_25260.
- Pyridoxine <=> Pyridoxine phosphate. ATP + Pyridoxine <=> ADP + Pyridoxine phosphate (R01909, EC 2.7.1.35). Catalysed by pyridoxine kinase: XA26_04740.
- L-Cysteine => [Enzyme]-S-sulfanylcysteine. [Enzyme]-cysteine + L-Cysteine <=> [Enzyme]-S-sulfanylcysteine + L-Alanine (R07460, EC 2.8.1.7). Catalysed by cysteine desulfurase: XA26_23230.
- Reduced FMN => Dimethylbenzimidazole. Reduced FMN + Oxygen <=> Dimethylbenzimidazole + D-Erythrose 4-phosphate + H2O (R09083, EC 1.13.11.79). Catalysed by 5,6-dimethylbenzimidazole synthase: XA26_53750.
- 7,8-Dihydrobiopterin => Tetrahydrobiopterin. Tetrahydrobiopterin + NADP+ <=> 7,8-Dihydrobiopterin + NADPH + H+ (R11765, EC 1.5.1.3). Catalysed by dihydrofolate reductase: XA26_25840.
- THF-polyglutamate <=> THF-polyglutamate. ATP + THF-polyglutamate(n) + L-Glutamate <=> ADP + Orthophosphate + THF-polyglutamate(n+1) (R04241, EC 6.3.2.17). Catalysed by dihydrofolate synthase / folylpolyglutamate synthase: XA26_40030.

Modules complete in this genome
- Tetrahydrofolate biosynthesis, GTP => THF (M00126)
- Adenine ribonucleotide biosynthesis, IMP => ADP,ATP (M00049)
- Pyrimidine ribonucleotide biosynthesis, UMP => UDP/UTP,CDP/CTP (M00052)
- NAD biosynthesis, aspartate => quinolinate => NAD (M00115)
- Pantothenate biosynthesis, valine/L-aspartate => pantothenate (M00119)
- Coenzyme A biosynthesis, pantothenate => CoA (M00120)
- Cobalamin biosynthesis, cobyrinate a,c-diamide => cobalamin (M00122)
- Biotin biosynthesis, pimeloyl-ACP/CoA => biotin (M00123)
- Siroheme biosynthesis, glutamyl-tRNA => siroheme (M00846)
- Lipoic acid biosynthesis, plants and bacteria, octanoyl-ACP => dihydrolipoyl-E2/H (M00881)
- Heme biosynthesis, bacteria, glutamyl-tRNA => coproporphyrin III => heme (M00926)
- Pyridoxal phosphate biosynthesis, R5P + glyceraldehyde-3P + glutamine => pyridoxal-P (M00916)
